Biotin metabolism in Candidatus Arthromitus sp. SFB-mouse-Yit
Subsystem of Path2Models BMID000000142189, a genome-scale metabolic model of Candidatus Arthromitus sp. SFB-mouse-Yit. It holds 11 reactions and 6 genes.
The model assigns no subsystems; reactions are grouped by the KEGG pathway of their KEGG reaction, so a group may be only a fragment of its pathway. Arrows are two-way because the pipeline did not curate directions.

1. Biotinyl-5'-AMP:apo-[carboxylase] ligase (AMP-forming), EC 6.3.4.10, 6.3.4.11, 6.3.4.15, 6.3.4.9
   H(+) + AMP + Holo-[carboxylase] <=> biotinyl-5'-AMP + Apo-[carboxylase]  (intracellular)
   Genes: MOUSESFB_1134

2. biotin:CoA ligase (AMP-forming), EC 6.2.1.11, 6.3.4.10, 6.3.4.11, 6.3.4.15, 6.3.4.9
   H(+) + ATP + biotin <=> diphosphate(3-) + biotinyl-5'-AMP  (intracellular)
   Genes: MOUSESFB_1134

3. dethiobiotin:sulfur sulfurtransferase, EC 2.8.1.6
   2 H(+) + dethiobiotin(1-) + 2 S-adenosyl-L-methionine + 2 e(-) + a sulfur acceptor <=> biotin + 2 5'-deoxyadenosine + 2 L-methionine zwitterion  (intracellular)
   Genes: MOUSESFB_0855

4. 3-hydroxyglutaryl-[acp]-methyl-ester:NADP+ oxidoreductase, EC 1.1.1.100
   H(+) + NADPH + 3-Ketoglutaryl-[acp] methyl ester <=> NADP(+) + 3-Hydroxyglutaryl-[acp] methyl ester  (intracellular)
   Genes: MOUSESFB_0793

5. 3-hydroxyglutaryl-[acp]-methyl-ester hydro-lyase, EC 4.2.1.59
   H2O + Enoylglutaryl-[acp] methyl ester <=> 3-Hydroxyglutaryl-[acp] methyl ester  (intracellular)
   Genes: MOUSESFB_0790

6. glutaryl-[acp]-methyl-ester:NADP+ oxidoreductase, EC 1.3.1.10
   H(+) + NADPH + Enoylglutaryl-[acp] methyl ester <=> NADP(+) + Glutaryl-[acp] methyl ester  (intracellular)
   Genes: MOUSESFB_1208

7. glutaryl-[acp]-methyl-ester:malonyl-[acyl-carrier protein] C-acyltransferase (decarboxylating), EC 2.3.1.179, 2.3.1.41
   CO(2) + holo-[acyl-carrier protein] + 3-Ketopimeloyl-[acp] methyl ester <=> carboxyacetyl-[acyl-carrier protein] + Glutaryl-[acp] methyl ester  (intracellular)
   Genes: MOUSESFB_0792

8. malonyl-[acyl-carrier protein]-methyl-ester:malonyl-[acyl-carrier protein] C-acyltransferase, EC 2.3.1.179, 2.3.1.41
   CO(2) + holo-[acyl-carrier protein] + 3-Ketoglutaryl-[acp] methyl ester <=> carboxyacetyl-[acyl-carrier protein] + Malonyl-[acp] methyl ester  (intracellular)
   Genes: MOUSESFB_0792

9. 3-hydroxypimeloyl-[acp]-methyl-ester:NADP+ oxidoreductase, EC 1.1.1.100
   H(+) + NADPH + 3-Ketopimeloyl-[acp] methyl ester <=> NADP(+) + 3-Hydroxypimeloyl-[acp] methyl ester  (intracellular)
   Genes: MOUSESFB_0793

10. 3-hydroxypimeloyl-[acp]-methyl-ester hydro-lyase, EC 4.2.1.59
   H2O + Enoylpimeloyl-[acp] methyl ester <=> 3-Hydroxypimeloyl-[acp] methyl ester  (intracellular)
   Genes: MOUSESFB_0790

11. pimelyl-[acyl-carrier protein]-methyl-ester:NADP+ oxidoreductase, EC 1.3.1.10
   H(+) + NADPH + Enoylpimeloyl-[acp] methyl ester <=> Pimelyl-[acyl-carrier protein] methyl ester + NADP(+)  (intracellular)
   Genes: MOUSESFB_1208

Genes: MOUSESFB_1134, MOUSESFB_0855, MOUSESFB_0793, MOUSESFB_0790, MOUSESFB_1208, MOUSESFB_0792